One subsystem of 1193532.0 (lanl/friendlyNets), a genome-scale metabolic model of uncultured Butyricicoccus sp.: 4 reactions and 3 genes.
The model file names no subsystems; reactions are grouped by the subsystem or pathway that their identifiers have in BiGG, VMH, KEGG or MetaCyc, so a group may be only a fragment of its pathway.

- BIOT + ATP → PPi + Biotinyl-5-AMP in the cytosol. Biotin:CoA ligase (AMP-forming) (EC 6.2.1.11, 6.3.4.10, 6.3.4.11), encoded by SCJ32451.1.
- Biotinyl-5-AMP + Apo-[carboxylase] ⇌ AMP + H+ + Holo-[carboxylase] in the cytosol. Biotinyl-5'-AMP:apo-[carboxylase] ligase (AMP-forming) (EC 6.3.4.10, 6.3.4.11, 6.3.4.15), encoded by SCJ32451.1.
- 8-Amino-7-oxononanoate + S-Adenosyl-L-methionine ⇌ 7-8-Diaminononanoate + S-Adenosyl-4-methylthio-2-oxobutanoate in the cytosol. S-Adenosyl-L-methionine:8-amino-7-oxononanoate aminotransferase (EC 2.6.1.62), encoded by SCI67407.1.
- ATP + CO2 + 7-8-Diaminononanoate → Dethiobiotin + ADP + Phosphate + 3 H+ in the cytosol. 7,8-Diaminononanoate:carbon-dioxide cyclo-ligase (EC 6.3.3.3), encoded by SCI67437.1.

Genes: SCJ32451.1, SCI67407.1, SCI67437.1

Subsystem: Biotin metabolism